# Cardiolipin Biosynthesis CL(8:0/i-13:0/21:0/a-25:0) (SMP0432713)

Organism: Mus musculus
Category: Metabolite Pathway / Metabolic

## Summary
Cardiolipin (CL) is an important component of the inner mitochondrial membrane where it constitutes about 20% of the total lipid composition. It is essential for the optimal function of numerous enzymes that are involved in mitochondrial energy metabolism (Wikipedia). Cardiolipin biosynthesis occurs mainly in the mitochondria, but there also exists an alternative synthesis route for CDP-diacylglycerol that takes place in the endoplasmic reticulum. This second route may supplement this pathway. All membrane-localized enzymes are coloured dark green in the image. First, dihydroxyacetone phosphate (or glycerone phosphate) from glycolysis is used by the cytosolic enzyme glycerol-3-phosphate dehydrogenase [NAD(+)] to synthesize sn-glycerol 3-phosphate. Second, the mitochondrial outer membrane enzyme glycerol-3-phosphate acyltransferase esterifies an acyl-group to the sn-1 position of sn-glycerol 3-phosphate to form 1-acyl-sn-glycerol 3-phosphate (lysophosphatidic acid or LPA). Third, the enzyme 1-acyl-sn-glycerol-3-phosphate acyltransferase converts LPA into phosphatidic acid (PA or 1,2-diacyl-sn-glycerol 3-phosphate) by esterifying an acyl-group to the sn-2 position of the glycerol backbone. PA is then transferred to the inner mitochondrial membrane to continue cardiolipin synthesis. Fourth, magnesium-dependent phosphatidate cytidylyltransferase catalyzes the conversion of PA into CDP-diacylglycerol. Fifth, CDP-diacylglycerol--glycerol-3-phosphate 3-phosphatidyltransferase synthesizes phosphatidylglycerophosphate (PGP). Sixth, phosphatidylglycerophosphatase and protein-tyrosine phosphatase dephosphorylates PGP to form phosphatidylglycerol (PG). Last, cardiolipin synthase catalyzes the synthesis of cardiolipin by transferring a phosphatidyl group from a second CDP-diacylglycerol to PG. It requires a divalent metal cation cofactor.

## Proteins
Glycerol-3-phosphate dehydrogenase [NAD(+)], cytoplasmic (Gpd1, P13707); Glycerol-3-phosphate dehydrogenase [NAD(+)], cytoplasmic (Gpd1, Q5DTS5); 1-Acyl-sn-glycerol-3-phosphate acyltransferase epsilon (Agpat5, Q9D1E8); 1-acyl-sn-glycerol-3-phosphate acyltransferase epsilon (Agpat5, Q8CGN6); Phosphatidate cytidylyltransferase 2 (Cds2, Q99L43); Phosphatidate cytidylyltransferase 2 (Cds2, Q6NSU1); CDP-diacylglycerol--glycerol-3-phosphate 3-phosphatidyltransferase, mitochondrial (Pgs1, Q8BHF7); CDP-diacylglycerol--glycerol-3-phosphate 3-phosphatidyltransferase, mitochondrial (Pgs1, Q8R4R7); Phosphatidylglycerophosphatase and protein-tyrosine phosphatase 1 (Ptpmt1, Q66GT5); Phosphatidylglycerophosphatase and protein-tyrosine phosphatase 1 (Ptpmt1, Q9D622); Glycerol-3-phosphate acyltransferase; Cardiolipin synthase

## Genes in the diagram
Gpam, Crls1

## Metabolites
Coenzyme A; Cytidine monophosphate; Cytidine triphosphate; Dihydroxyacetone phosphate; Glycerol 3-phosphate; Hydrogen Ion; Isotridecanoyl-CoA; LysoPA(8:0/0:0); NAD; NADH; Octanoyl-CoA; PA(8:0/i-13:0); PG(16:0/16:0); Phosphate; Pyrophosphate; Water

## Reactions among these elements
1. Dihydroxyacetone phosphate + NADH => Glycerol 3-phosphate + NAD; catalyst: Glycerol-3-phosphate dehydrogenase [NAD(+)], cytoplasmic (Gpd1)
2. Octanoyl-CoA + Glycerol 3-phosphate => Coenzyme A + LysoPA(8:0/0:0); catalyst: Glycerol-3-phosphate acyltransferase (Gpam)
3. LysoPA(8:0/0:0) + Isotridecanoyl-CoA => Coenzyme A + PA(8:0/i-13:0); catalyst: 1-Acyl-sn-glycerol-3-phosphate acyltransferase epsilon

## References
PMID 3027100, PMID 3755721, PMID 3015943, PMID 1721057, PMID 16682971, PMID 16141072